Pathway: Metabolic pathways - Leucoraja erinaceus (little skate) (part 4 of 13)
KEGG pathway leri01100
Organism: Leucoraja erinaceus (little skate) (Eukaryotes > Animals > other Vertebrates > Cartilaginous fishes)
Projected from a reference pathway through KEGG orthologs, so not all of it need apply to this organism.

## N-glycan precursor trimming (module M00073, complete in this genome)
5. (GlcNAc)2 (Man)8 (Asn)1 <=> (GlcNAc)2 (Man)5 (Asn)1. G10694 + 3 H2O <=> G00012 + 3 D-Mannose (R12479, EC 3.2.1.113). Catalysed by mannosyl-oligosaccharide alpha-1,2-mannosidase: man1a1 (129697303), man1a2 (129702506), 129709790.

## Keratan sulfate degradation (module M00079, complete in this genome)
1. Keratan sulfate <=> (Gal)2 (GlcNAc)2 (S)3. Reaction R07805. No gene is listed for this step.
2. (Gal)2 (GlcNAc)2 (S)3 <=> (Gal)2 (GlcNAc)2 (S)2. G01945 + H2O <=> G01977 + Sulfate (R07806, EC 3.1.6.4). Catalysed by N-acetylgalactosamine-6-sulfatase: galns (129715073).
3. (Gal)2 (GlcNAc)2 (S)2 <=> (Gal)1 (GlcNAc)2 (S)2. G01977 + H2O <=> G13073 + D-Galactose (R07807, EC 3.2.1.23). Catalysed by beta-galactosidase: 129710798.
4. (Gal)1 (GlcNAc)2 (S)2 <=> (Gal)1 (GlcNAc)2 (S)1. G13073 + H2O <=> G13074 + Sulfate (R07808, EC 3.1.6.14). Catalysed by N-acetylglucosamine-6-sulfatase: gnsa, gnsb.
5. (Gal)1 (GlcNAc)2 (S)1 <=> (Gal)1 (GlcNAc)1 (S)1. G13074 + H2O <=> G01391 + N-Acetyl-D-glucosamine (R07809, EC 3.2.1.52). Catalysed by hexosaminidase: hexb (129695306).
Alternative to steps 4-5: (Gal)1 (GlcNAc)2 (S)2 <=> (Gal)1 (GlcNAc)1 (S)1. G13073 + H2O <=> G01391 + N-Acetyl-D-glucosamine 6-sulfate (R07810, EC 3.2.1.52). Catalysed by hexosaminidase: hexb.

## Molybdenum cofactor biosynthesis, GTP => molybdenum cofactor (module M00880, complete in this genome)
1. GTP <=> (8S)-3',8-Cyclo-7,8-dihydroguanosine 5'-triphosphate. GTP + S-Adenosyl-L-methionine + Reduced acceptor <=> (8S)-3',8-Cyclo-7,8-dihydroguanosine 5'-triphosphate + 5'-Deoxyadenosine + L-Methionine + Acceptor (R09394, EC 4.1.99.22). Catalysed by GTP 3',8-cyclase / cyclic pyranopterin monophosphate synthase: mocs1 (129697630).
2. (8S)-3',8-Cyclo-7,8-dihydroguanosine 5'-triphosphate <=> Precursor Z. (8S)-3',8-Cyclo-7,8-dihydroguanosine 5'-triphosphate + H2O <=> Precursor Z + Diphosphate (R11372, EC 4.6.1.17). Catalysed by GTP 3',8-cyclase / cyclic pyranopterin monophosphate synthase: mocs1.
3. Precursor Z <=> Molybdopterin. Precursor Z + 2 Thiocarboxy-[sulfur-carrier protein] <=> Molybdopterin + 2 Sulfur-carrier protein (R09395, EC 2.8.1.12). Catalysed by molybdopterin synthase catalytic subunit: 129696266.
4. Molybdopterin <=> Adenylated molybdopterin. ATP + Molybdopterin <=> Diphosphate + Adenylated molybdopterin (R09726, EC 2.7.7.75). Catalysed by gephyrin: 129700352.
5. Adenylated molybdopterin <=> Molybdoenzyme molybdenum cofactor. Adenylated molybdopterin + Molybdate <=> Molybdoenzyme molybdenum cofactor + AMP + H2O (R09735, EC 2.10.1.1). Catalysed by gephyrin: 129700352.

## Guanine ribonucleotide degradation, GMP => Urate (module M00959, complete in this genome)
1. GMP <=> Guanosine. GMP + H2O <=> Guanosine + Orthophosphate (R01227, EC 3.1.3.5). Catalysed by 5'-nucleotidase: 129696883, 129697153, 129697154, nt5c2a, 129705745, 129706993, 129713156; 5'-nucleotidase: nt5e.
2. Guanosine <=> Guanine. Guanosine + Orthophosphate <=> Guanine + alpha-D-Ribose 1-phosphate (R02147, EC 2.4.2.1). Catalysed by purine-nucleoside phosphorylase: pnp6, pnp4a; purine-nucleoside/S-methyl-5'-thioadenosine phosphorylase / adenosine deaminase: lacc1.
3. Guanine <=> Xanthine. Guanine + H2O <=> Xanthine + Ammonia (R01676, EC 3.5.4.3). Catalysed by guanine deaminase: gda (129695500).
4. Xanthine <=> Urate. Reaction R02103 (129695930, 129697556, 129697635), as in step 7 of module M00958. Alternatively: Reaction R02107 (129695930, 129697556, 129697635), as in step 7 of module M00958.

## CMP-Neu5Ac/Neu5Gc biosynthesis, animals, UDP-GlcNAc => CMP-Neu5Ac => CMP-Neu5Gc (module M00955, complete in this genome)
1. UDP-N-acetyl-alpha-D-glucosamine <=> N-Acetyl-D-mannosamine. UDP-N-acetyl-alpha-D-glucosamine + H2O <=> N-Acetyl-D-mannosamine + UDP (R00414, EC 3.2.1.183). Catalysed by bifunctional UDP-N-acetylglucosamine 2-epimerase / N-acetylmannosamine kinase: gne (129702073).
2. N-Acetyl-D-mannosamine <=> N-Acetyl-D-mannosamine 6-phosphate. ATP + N-Acetyl-D-mannosamine <=> ADP + N-Acetyl-D-mannosamine 6-phosphate (R02705, EC 2.7.1.60). Catalysed by bifunctional UDP-N-acetylglucosamine 2-epimerase / N-acetylmannosamine kinase: gne.
3. N-Acetyl-D-mannosamine 6-phosphate <=> N-Acetylneuraminate 9-phosphate. N-Acetylneuraminate 9-phosphate + Orthophosphate <=> N-Acetyl-D-mannosamine 6-phosphate + Phosphoenolpyruvate + H2O (R04435, EC 2.5.1.56, 2.5.1.57). Catalysed by sialic acid synthase: nansa (129702205).
4. N-Acetylneuraminate 9-phosphate <=> N-Acetylneuraminate. N-Acetylneuraminate 9-phosphate + H2O <=> N-Acetylneuraminate + Orthophosphate (R01805, EC 3.1.3.29). Catalysed by N-acylneuraminate-9-phosphatase: nanp (129697620).
5. N-Acetylneuraminate <=> CMP-N-acetylneuraminate. CTP + N-Acetylneuraminate <=> Diphosphate + CMP-N-acetylneuraminate (R01117, EC 2.7.7.43). Catalysed by N-acylneuraminate/3-deoxy-D-glycero-D-galacto-nononate cytidylyltransferase: cmasa (129707671).
6. CMP-N-acetylneuraminate <=> CMP-N-glycoloylneuraminate. Reaction R01115. No gene is listed for this step.

## Thyroid hormone biosynthesis, tyrosine => triiodothyronine/thyroxine (module M00043, complete in this genome)
1. L-Tyrosine <=> 3-Iodo-L-tyrosine. Hydroiodic acid + 3-Iodo-L-tyrosine <=> Iodine + L-Tyrosine (R03539, EC 1.11.1.8). Catalysed by thyroid peroxidase: tpo (129696869), 129705776.
2. 3-Iodo-L-tyrosine <=> 3,5-Diiodo-L-tyrosine. Hydroiodic acid + 3,5-Diiodo-L-tyrosine <=> 3-Iodo-L-tyrosine + Iodine (R03973, EC 1.11.1.8). Catalysed by thyroid peroxidase: tpo, 129705776.
3. 3,5-Diiodo-L-tyrosine <=> Triiodothyronine. 3-Iodo-L-tyrosine + 3,5-Diiodo-L-tyrosine + Hydrogen peroxide <=> Triiodothyronine + Dehydroalanine + 2 H2O (R03953, EC 1.11.1.8). Catalysed by thyroid peroxidase: tpo, 129705776.
4. From the product of step 2: 3,5-Diiodo-L-tyrosine <=> Thyroxine. 2 3,5-Diiodo-L-tyrosine + Hydrogen peroxide <=> Thyroxine + Dehydroalanine + 2 H2O (R03208, EC 1.11.1.8). Catalysed by thyroid peroxidase: tpo, 129705776.

## Methionine degradation (module M00035, complete in this genome)
1. L-Methionine <=> S-Adenosyl-L-methionine. Orthophosphate + Diphosphate + S-Adenosyl-L-methionine <=> ATP + L-Methionine + H2O (R00177, EC 2.5.1.6). Catalysed by S-adenosylmethionine synthetase: mat2b (129701596), 129713046, mat2aa (129713417).
2. S-Adenosyl-L-methionine <=> S-Adenosyl-L-homocysteine. S-Adenosyl-L-methionine + DNA cytosine <=> S-Adenosyl-L-homocysteine + 5-Methylcytosine in DNA (R04858, EC 2.1.1.37). Catalysed by DNA (cytosine-5)-methyltransferase 1: dnmt1 (129714522); DNA (cytosine-5)-methyltransferase 3: dnmt3ab (129697167), 129707543.
3. S-Adenosyl-L-homocysteine <=> L-Homocysteine. S-Adenosyl-L-homocysteine + H2O <=> Adenosine + L-Homocysteine (R00192, EC 3.13.2.1). Catalysed by adenosylhomocysteinase: ahcy (129707176), ahcyl2b (129707893), 129708895.
4. L-Serine + L-Homocysteine <=> L-Cystathionine. L-Serine + L-Homocysteine <=> L-Cystathionine + H2O (R01290, EC 4.2.1.22). Catalysed by cystathionine beta-synthase: cbsa (129703088).

## Adenine ribonucleotide biosynthesis, IMP => ADP,ATP (module M00049, complete in this genome)
1. IMP <=> N6-(1,2-Dicarboxyethyl)-AMP. GTP + IMP + L-Aspartate <=> GDP + Orthophosphate + N6-(1,2-Dicarboxyethyl)-AMP (R01135, EC 6.3.4.4). Catalysed by adenylosuccinate synthase: adss2 (129699476), adss1 (129700286).
2. N6-(1,2-Dicarboxyethyl)-AMP <=> AMP. N6-(1,2-Dicarboxyethyl)-AMP <=> Fumarate + AMP (R01083, EC 4.3.2.2). Catalysed by adenylosuccinate lyase: adsl.
3. AMP => ADP. ATP + AMP <=> 2 ADP (R00127, EC 2.7.4.3). Catalysed by adenylate kinase: ak7b (129700024), ak4 (129701094), ak5 (129701304), ak2 (129709788), ak8 (129711952), 129711990, 129714523; adenylate kinase: ak6 (129694511); adenylate/nucleoside-diphosphate kinase: ak9. Alternatively: Nucleoside triphosphate + AMP <=> NDP + ADP (R00333, EC 2.7.4.10). Catalysed by nucleoside-triphosphate--adenylate kinase: ak3 (129695352).
4. ADP <=> ATP. ATP + NDP <=> ADP + Nucleoside triphosphate (R00331, EC 2.7.4.6). Catalysed by nucleoside-diphosphate kinase: nme6, nme7, nme4, 129707050, 129708474; adenylate/nucleoside-diphosphate kinase: ak9.

## Inositol phosphate metabolism, PI=> PIP2 => Ins(1,4,5)P3 => Ins(1,3,4,5)P4 (module M00130, complete in this genome)
1. 1-Phosphatidyl-D-myo-inositol <=> 1-Phosphatidyl-1D-myo-inositol 4-phosphate. ATP + 1-Phosphatidyl-D-myo-inositol <=> ADP + 1-Phosphatidyl-1D-myo-inositol 4-phosphate (R03361, EC 2.7.1.67). Catalysed by phosphatidylinositol 4-kinase A: pi4kab (129709215); phosphatidylinositol 4-kinase type 2: pi4k2b (129698823), pi4k2a (129704149); phosphatidylinositol 4-kinase B: pi4kb (129715594).
2. 1-Phosphatidyl-1D-myo-inositol 4-phosphate <=> 1-Phosphatidyl-D-myo-inositol 4,5-bisphosphate. ATP + 1-Phosphatidyl-1D-myo-inositol 4-phosphate <=> ADP + 1-Phosphatidyl-D-myo-inositol 4,5-bisphosphate (R03469, EC 2.7.1.68). Catalysed by 1-phosphatidylinositol-4-phosphate 5-kinase: 129694519, 129695518, 129710964; phosphatidylinositol-4-phosphate 5-kinase-like protein 1: pip5kl1 (129712036).
3. 1-Phosphatidyl-D-myo-inositol 4,5-bisphosphate <=> D-myo-Inositol 1,4,5-trisphosphate. 1-Phosphatidyl-D-myo-inositol 4,5-bisphosphate + H2O <=> D-myo-Inositol 1,4,5-trisphosphate + 1,2-Diacyl-sn-glycerol (R03435, EC 3.1.4.11). Catalysed by phosphatidylinositol phospholipase C, gamma-1: 129696002, plcg1 (129707265); phosphatidylinositol phospholipase C, delta: plcd1a (129705453), 129710237, 129710252, 129715559; phosphatidylinositol phospholipase C, beta: plcb4a (129699284), 129699288, 129700502, 129715851; phosphatidylinositol phospholipase C, gamma-2: plcg2 (129705387); phosphatidylinositol phospholipase C, epsilon: plce1 (129703897); phosphatidylinositol phospholipase C, zeta: 129707688; phosphatidylinositol phospholipase C, eta: plch1 (129703654), plch2a (129711607).
4. D-myo-Inositol 1,4,5-trisphosphate <=> 1D-myo-Inositol 1,3,4,5-tetrakisphosphate. ATP + D-myo-Inositol 1,4,5-trisphosphate <=> ADP + 1D-myo-Inositol 1,3,4,5-tetrakisphosphate (R03433, EC 2.7.1.127). Catalysed by 1D-myo-inositol-triphosphate 3-kinase: 129697517, itpka (129700412), itpkca (129714231).

## Inositol phosphate metabolism, Ins(1,3,4,5)P4 => Ins(1,3,4)P3 => myo-inositol (module M00131, complete in this genome)
1. 1D-myo-Inositol 1,3,4,5-tetrakisphosphate <=> 1D-myo-Inositol 1,3,4-trisphosphate. 1D-myo-Inositol 1,3,4,5-tetrakisphosphate + H2O <=> 1D-myo-Inositol 1,3,4-trisphosphate + Orthophosphate (R03430, EC 3.1.3.56). Catalysed by inositol polyphosphate 5-phosphatase INPP5A: inpp5a (129703927), 129713399; inositol polyphosphate 5-phosphatase INPP5J/K: inpp5jb (129709143), 129710617.
2. 1D-myo-Inositol 1,3,4-trisphosphate <=> D-myo-Inositol 3,4-bisphosphate. 1D-myo-Inositol 1,3,4-trisphosphate + H2O <=> D-myo-Inositol 3,4-bisphosphate + Orthophosphate (R03427, EC 3.1.3.57). Catalysed by inositol polyphosphate 1-phosphatase: 129698639, inpp1 (129714750).
3. D-myo-Inositol 3,4-bisphosphate <=> 1D-myo-Inositol 3-phosphate. D-myo-Inositol 3,4-bisphosphate + H2O <=> 1D-myo-Inositol 3-phosphate + Orthophosphate (R04372, EC 3.1.3.66). Catalysed by inositol polyphosphate-4-phosphatase: 129697859, inpp4b (129704565).
4. 1D-myo-Inositol 3-phosphate <=> myo-Inositol. 1D-myo-Inositol 3-phosphate + H2O <=> myo-Inositol + Orthophosphate (R01187, EC 3.1.3.25). Catalysed by myo-inositol-1(or 4)-monophosphatase: impa1 (129696374), impa2 (129696465).

## Melatonin biosynthesis, animals, tryptophan => serotonin => melatonin (module M00037, complete in this genome)
1. L-Tryptophan <=> 5-Hydroxy-L-tryptophan. Tetrahydrobiopterin + L-Tryptophan + Oxygen <=> 5-Hydroxy-L-tryptophan + Dihydrobiopterin + H2O (R01814, EC 1.14.16.4). Catalysed by tryptophan 5-monooxygenase: tph1a (129705810), 129706437.
2. 5-Hydroxy-L-tryptophan <=> Serotonin. 5-Hydroxy-L-tryptophan <=> Serotonin + CO2 (R02701, EC 4.1.1.28). Catalysed by aromatic-L-amino-acid/L-tryptophan decarboxylase: 129710410, 129710425.
3. Serotonin <=> N-Acetylserotonin. Acetyl-CoA + Serotonin <=> CoA + N-Acetylserotonin (R02911, EC 2.3.1.87). Catalysed by arylalkylamine N-acetyltransferase: 129706746.
4. N-Acetylserotonin <=> Melatonin. S-Adenosyl-L-methionine + N-Acetylserotonin <=> S-Adenosyl-L-homocysteine + Melatonin (R03130, EC 2.1.1.4). Catalysed by acetylserotonin O-methyltransferase: 129716262, 129716283.

## Histidine degradation, histidine => N-formiminoglutamate => glutamate (module M00045, complete in this genome)
1. L-Histidine <=> Urocanate. L-Histidine <=> Urocanate + Ammonia (R01168, EC 4.3.1.3). Catalysed by histidine ammonia-lyase: hal (129707631).
2. Urocanate <=> 4-Imidazolone-5-propanoate. 4-Imidazolone-5-propanoate <=> Urocanate + H2O (R02914, EC 4.2.1.49). Catalysed by urocanate hydratase: uroc1 (129704652).
3. 4-Imidazolone-5-propanoate <=> N-Formimino-L-glutamate. 4-Imidazolone-5-propanoate + H2O <=> N-Formimino-L-glutamate (R02288, EC 3.5.2.7). Catalysed by imidazolonepropionase: amdhd1 (129707633).
4. N-Formimino-L-glutamate <=> N-Formyl-L-glutamate. Reaction R02286. No gene is listed for this step.
5. N-Formyl-L-glutamate <=> L-Glutamate. Reaction R00525. No gene is listed for this step.
Alternative to steps 4-5: N-Formimino-L-glutamate <=> L-Glutamate. 5-Formiminotetrahydrofolate + L-Glutamate <=> Tetrahydrofolate + N-Formimino-L-glutamate (R02287, EC 2.1.2.5). Catalysed by glutamate formiminotransferase / formiminotetrahydrofolate cyclodeaminase: ftcd (129698857).

## Glycine cleavage system (module M00621, complete in this genome)
1. Glycine + Lipoylprotein <=> [Protein]-S8-aminomethyldihydrolipoyllysine + CO2 (R03425, EC 1.4.4.2). Catalysed by glycine cleavage system P protein (glycine dehydrogenase): gldc (129695558).
2. [Protein]-S8-aminomethyldihydrolipoyllysine + Tetrahydrofolate <=> Dihydrolipoylprotein + 5,10-Methylenetetrahydrofolate + Ammonia (R04125, EC 2.1.2.10). Catalysed by glycine cleavage system T protein (aminomethyltransferase): amt (129704578).
3. Dihydrolipoylprotein <=> Lipoylprotein. Dihydrolipoylprotein + NAD+ <=> Lipoylprotein + NADH + H+ (R03815, EC 1.8.1.4). Catalysed by dihydrolipoyl dehydrogenase: dldh.
4. From the substrate of step 2: Glycine + Tetrahydrofolate <=> Ammonia + 5,10-Methylenetetrahydrofolate. Glycine + Tetrahydrofolate + NAD+ <=> 5,10-Methylenetetrahydrofolate + Ammonia + CO2 + NADH + H+ (R01221, EC 1.4.1.27). Catalysed by glycine cleavage system P protein (glycine dehydrogenase): gldc; dihydrolipoyl dehydrogenase: dldh; glycine cleavage system T protein (aminomethyltransferase): amt; glycine cleavage system H protein: 129705391.

## Galactose degradation, Leloir pathway, galactose => alpha-D-glucose-1P (module M00632, complete in this genome)
1. D-Galactose <=> alpha-D-Galactose (R10619, EC 5.1.3.3). Catalysed by aldose 1-epimerase: galm (129699503).
2. alpha-D-Galactose <=> alpha-D-Galactose 1-phosphate. ATP + alpha-D-Galactose <=> ADP + alpha-D-Galactose 1-phosphate (R01092, EC 2.7.1.6). Catalysed by galactokinase: galk1 (129708334).
3. alpha-D-Galactose 1-phosphate + UDP-glucose <=> UDP-alpha-D-galactose + D-Glucose 1-phosphate. UDP-glucose + alpha-D-Galactose 1-phosphate <=> D-Glucose 1-phosphate + UDP-alpha-D-galactose (R00955, EC 2.7.7.12). Catalysed by UDPglucose--hexose-1-phosphate uridylyltransferase: galt (129695310).
4. UDP-alpha-D-galactose <=> UDP-glucose. UDP-glucose <=> UDP-alpha-D-galactose (R00291, EC 5.1.3.2). Catalysed by UDP-glucose 4-epimerase: 129709710, 129709711.

## Sulfoglycolipids biosynthesis, ceramide/1-alkyl-2-acylglycerol => sulfatide/seminolipid (module M00067, complete in this genome)
1. N-Acylsphingosine <=> Galactosylceramide. UDP-alpha-D-galactose + N-Acylsphingosine <=> UDP + Galactosylceramide (R01500, EC 2.4.1.47). Catalysed by ceramide galactosyltransferase: ugt8 (129700342), 129712892.
2. Galactosylceramide <=> Sulfatide. 3'-Phosphoadenylyl sulfate + Galactosylceramide <=> Adenosine 3',5'-bisphosphate + Sulfatide (R04017, EC 2.8.2.11). Catalysed by galactosylceramide sulfotransferase: 129694012, gal3st1a (129709441).
3. New starting compound: 1-Alkyl-2-acylglycerol <=> Galactosyl-1-alkyl-2-acylglycerol. 1-Alkyl-2-acylglycerol + UDP-alpha-D-galactose <=> Galactosyl-1-alkyl-2-acylglycerol + UDP (R10804, EC 2.4.1.47). Catalysed by ceramide galactosyltransferase: ugt8, 129712892.
4. Galactosyl-1-alkyl-2-acylglycerol <=> Seminolipid. 3'-Phosphoadenylyl sulfate + Galactosyl-1-alkyl-2-acylglycerol <=> Adenosine 3',5'-bisphosphate + Seminolipid (R10805, EC 2.8.2.11). Catalysed by galactosylceramide sulfotransferase: 129694012, gal3st1a.

## Dermatan sulfate degradation (module M00076, complete in this genome)
1. Dermatan sulfate <=> (GalNAc)2 (GlcA)1 (LIdoA)1 (S)3. Reaction R07820. No gene is listed for this step.
2. (GalNAc)2 (GlcA)1 (LIdoA)1 (S)3 <=> (GalNAc)2 (GlcA)1 (LIdoA)1 (S)2. G13041 + H2O <=> G13042 + Sulfate (R07821, EC 3.1.6.13). Catalysed by iduronate 2-sulfatase: ids.
3. (GalNAc)2 (GlcA)1 (LIdoA)1 (S)2 <=> (GalNAc)2 (GlcA)1 (S)2. G13042 + H2O <=> G12336 + L-Iduronic acid (R07822, EC 3.2.1.76). Catalysed by L-iduronidase: idua.
4. (GalNAc)2 (GlcA)1 (S)2 <=> (GalNAc)2 (GlcA)1 (S)1. G12336 + H2O <=> G13043 + Sulfate (R07823, EC 3.1.6.12). Catalysed by arylsulfatase B: arsb (129694849).
5. (GalNAc)2 (GlcA)1 (S)1 <=> DWA-2. G13043 + H2O <=> DWA-2 + N-Acetylgalactosamine (R07824, EC 3.2.1.35). Catalysed by hyaluronoglucosaminidase: 129704631, 129704633, 129704639, 129704758, 129704759, 129704917, hyal6 (129706190), 129706191, 129708906.

## Fatty acid biosynthesis, initiation (module M00082, complete in this genome)
1. Acetyl-CoA <=> Malonyl-CoA. ATP + Acetyl-CoA + HCO3- <=> ADP + Orthophosphate + Malonyl-CoA (R00742, EC 6.4.1.2). Catalysed by acetyl-CoA carboxylase / biotin carboxylase 2: acacb (129709189); acetyl-CoA carboxylase / biotin carboxylase 1: acaca (129710854).
2. Malonyl-CoA <=> Malonyl-[acyl-carrier protein]. Malonyl-CoA + Acyl-carrier protein <=> CoA + Malonyl-[acyl-carrier protein] (R01626, EC 2.3.1.39, 2.3.1.85). Catalysed by [acyl-carrier-protein] S-malonyltransferase: mcat (129706094); fatty acid synthase, animal type: fasn.
3. From the substrate of step 1: Acetyl-CoA <=> Acetyl-[acyl-carrier protein]. Acetyl-CoA + Acyl-carrier protein <=> CoA + Acetyl-[acyl-carrier protein] (R01624, EC 2.3.1.85). Catalysed by fatty acid synthase, animal type: fasn.
4. Acetyl-[acyl-carrier protein] + Malonyl-[acyl-carrier protein] <=> Acetoacetyl-[acp]. Reaction R04355 (fasn, oxsm), as in step 1 of module M00083.

## Triacylglycerol biosynthesis (module M00089, complete in this genome)
1. sn-Glycerol 3-phosphate <=> 1-Acyl-sn-glycerol 3-phosphate. sn-Glycerol 3-phosphate + Acyl-CoA <=> 1-Acyl-sn-glycerol 3-phosphate + CoA (R00851, EC 2.3.1.15). Catalysed by glycerol-3-phosphate O-acyltransferase 1/2: gpam (129704071), gpat2 (129713181); glycerol-3-phosphate O-acyltransferase 3/4: gpat3 (129701278), gpat4 (129713145).
2. 1-Acyl-sn-glycerol 3-phosphate <=> Phosphatidate. Phosphatidate + CoA <=> 1-Acyl-sn-glycerol 3-phosphate + Acyl-CoA (R02241, EC 2.3.1.51). Catalysed by lysophosphatidate acyltransferase: agpat2 (129711918); lysocardiolipin and lysophospholipid acyltransferase: lclat1 (129697498); lysophospholipid acyltransferase 1/2: 129697066, mboat1 (129708783), 129709851; lysophosphatidic acid acyltransferase / lysophosphatidylinositol acyltransferase: agpat4 (129699540), agpat3 (129703079); lysophosphatidiate acyltransferase: agpat5 (129697529).
3. Phosphatidate <=> 1,2-Diacyl-sn-glycerol. Phosphatidate + H2O <=> 1,2-Diacyl-sn-glycerol + Orthophosphate (R02239, EC 3.1.3.4). Catalysed by phospholipid phosphatase: plpp1a (129696488), plpp3 (129700890), plpp2a (129711331), 129714492; phosphatidate phosphatase LPIN: lpin2 (129696365), lpin1a (129697099), 129707360.
4. 1,2-Diacyl-sn-glycerol <=> Triacylglycerol. Triacylglycerol + CoA <=> 1,2-Diacyl-sn-glycerol + Acyl-CoA (R02251, EC 2.3.1.20). Catalysed by diacylglycerol O-acyltransferase 1: 129705196, dgat1a (129715600); diacylglycerol O-acyltransferase 2: dgat2 (129698408), 129715385.

## UDP-GlcNAc biosynthesis, eukaryotes, Fru-6P => UDP-GlcNAc (module M00892, complete in this genome)
1. D-Fructose 6-phosphate <=> D-Glucosamine 6-phosphate. L-Glutamine + D-Fructose 6-phosphate <=> L-Glutamate + D-Glucosamine 6-phosphate (R00768, EC 2.6.1.16). Catalysed by glutamine---fructose-6-phosphate transaminase (isomerizing): 129701739, 129712997, 129713281.
2. D-Glucosamine 6-phosphate <=> N-Acetyl-D-glucosamine 6-phosphate. Acetyl-CoA + D-Glucosamine 6-phosphate <=> CoA + N-Acetyl-D-glucosamine 6-phosphate (R02058, EC 2.3.1.4). Catalysed by glucosamine-phosphate N-acetyltransferase: gnpnat1 (129700169).
3. N-Acetyl-D-glucosamine 6-phosphate <=> N-Acetyl-alpha-D-glucosamine 1-phosphate (R08193, EC 5.4.2.3). Catalysed by phosphoacetylglucosamine mutase: pgm3 (129699576).
4. N-Acetyl-alpha-D-glucosamine 1-phosphate <=> UDP-N-acetyl-alpha-D-glucosamine. UTP + N-Acetyl-alpha-D-glucosamine 1-phosphate <=> Diphosphate + UDP-N-acetyl-alpha-D-glucosamine (R00416, EC 2.7.7.23). Catalysed by UDP-N-acetylglucosamine/UDP-N-acetylgalactosamine diphosphorylase: uap1 (129701204), 129712184.

## Proline metabolism (module M00972, complete in this genome)
1. L-Ornithine <=> L-Glutamate 5-semialdehyde. L-Ornithine + 2-Oxoglutarate <=> L-Glutamate 5-semialdehyde + L-Glutamate (R00667, EC 2.6.1.13). Catalysed by ornithine--oxo-acid transaminase: oat (129703981).
2. L-Glutamate 5-semialdehyde <=> (S)-1-Pyrroline-5-carboxylate. L-Glutamate 5-semialdehyde <=> (S)-1-Pyrroline-5-carboxylate + H2O (R03314). Non-enzymatic.
3. (S)-1-Pyrroline-5-carboxylate <=> L-Proline. L-Proline + NAD+ <=> (S)-1-Pyrroline-5-carboxylate + NADH + H+ (R01248, EC 1.5.1.2). Catalysed by pyrroline-5-carboxylate reductase: pycr3 (129705638), pycr1a (129708204). Alternatively: L-Proline + NADP+ <=> (S)-1-Pyrroline-5-carboxylate + NADPH + H+ (R01251, EC 1.5.1.2). Catalysed by pyrroline-5-carboxylate reductase: pycr3, pycr1a.
4. L-Proline <=> (S)-1-Pyrroline-5-carboxylate. L-Proline + Quinone <=> (S)-1-Pyrroline-5-carboxylate + Hydroquinone (R01253, EC 1.5.5.2). Catalysed by proline dehydrogenase: 129709458.

## GPI-anchor remodeling (module M00983, complete in this genome)
1. C22970 <=> C22971. C22970 + H2O <=> C22971 + Hexadecanoic acid (R13398, EC 3.-.-.-). Catalysed by GPI inositol-deacylase: pgap1 (129698657).
2. C22971 <=> C22963. C22971 + H2O <=> C22963 + Ethanolamine phosphate (R13399, EC 3.1.-.-). Catalysed by ethanolamine phosphate phosphodiesterase: mppe1 (129696466).
3. C22963 <=> C22964. C22963 + H2O <=> C22964 + Unsaturated fatty acid (R13394, EC 3.1.1.-). Catalysed by post-GPI attachment to proteins factor 3: pgap3 (129710014).
4. C22964 <=> C22965. C22964 + Stearoyl-CoA <=> C22965 + CoA (R13396, EC 2.3.1.-). Catalysed by post-GPI attachment to proteins factor 2: pgap2 (129698435).

## Serine biosynthesis, glycerate-3P => serine (module M00020, complete in this genome)
1. 3-Phospho-D-glycerate <=> 3-Phosphonooxypyruvate. 3-Phospho-D-glycerate + NAD+ <=> 3-Phosphonooxypyruvate + NADH + H+ (R01513, EC 1.1.1.95). Catalysed by D-3-phosphoglycerate dehydrogenase / 2-oxoglutarate reductase: phgdh (129698766).
2. 3-Phosphonooxypyruvate <=> O-Phospho-L-serine. O-Phospho-L-serine + 2-Oxoglutarate <=> 3-Phosphonooxypyruvate + L-Glutamate (R04173, EC 2.6.1.52). Catalysed by phosphoserine aminotransferase: psat1 (129695754), 129709821.
3. O-Phospho-L-serine <=> L-Serine. O-Phospho-L-serine + H2O <=> L-Serine + Orthophosphate (R00582, EC 3.1.3.3). Catalysed by phosphoserine phosphatase: psph (129710789).

## GABA (gamma-Aminobutyrate) shunt (module M00027, complete in this genome)
1. L-Glutamate <=> 4-Aminobutanoate. L-Glutamate <=> 4-Aminobutanoate + CO2 (R00261, EC 4.1.1.15). Catalysed by glutamate decarboxylase: 129698775, gad2 (129707281).
2. 4-Aminobutanoate <=> Succinate semialdehyde. 4-Aminobutanoate + 2-Oxoglutarate <=> Succinate semialdehyde + L-Glutamate (R01648, EC 2.6.1.19). Catalysed by 4-aminobutyrate aminotransferase / (S)-3-amino-2-methylpropionate transaminase: abat (129706627).
3. Succinate semialdehyde <=> Succinate. Succinate semialdehyde + NAD+ + H2O <=> Succinate + NADH + H+ (R00713, EC 1.2.1.24). Catalysed by succinate-semialdehyde dehydrogenase: aldh5a1 (129708863).

## Inositol phosphate metabolism, Ins(1,3,4)P3 => phytate (module M00132, complete in this genome)
1. 1D-myo-Inositol 1,3,4-trisphosphate <=> 1D-myo-Inositol 1,3,4,6-tetrakisphosphate. ATP + 1D-myo-Inositol 1,3,4-trisphosphate <=> ADP + 1D-myo-Inositol 1,3,4,6-tetrakisphosphate (R03429, EC 2.7.1.159). Catalysed by inositol-1,3,4-trisphosphate 5/6-kinase / inositol-tetrakisphosphate 1-kinase: itpk1a (129699961), 129714116, 129714118.
2. 1D-myo-Inositol 1,3,4,6-tetrakisphosphate <=> 1D-myo-Inositol 1,3,4,5,6-pentakisphosphate. ATP + 1D-myo-Inositol 1,3,4,6-tetrakisphosphate <=> ADP + 1D-myo-Inositol 1,3,4,5,6-pentakisphosphate (R03478, EC 2.7.1.140). Catalysed by inositol-polyphosphate multikinase: ipmkb (129704244).
3. 1D-myo-Inositol 1,3,4,5,6-pentakisphosphate <=> Phytic acid. Phytic acid + ADP <=> 1D-myo-Inositol 1,3,4,5,6-pentakisphosphate + ATP (R05202, EC 2.7.1.158). Catalysed by inositol-pentakisphosphate 2-kinase: ippk (129704874).

## Glycosaminoglycan biosynthesis, chondroitin sulfate backbone (module M00058, complete in this genome)
1. (Gal)2 (GlcA)1 (Xyl)1 (Ser)1 <=> (Gal)2 (GalNAc)1 (GlcA)1 (Xyl)1 (Ser)1. UDP-N-acetyl-D-galactosamine + G00157 <=> UDP + G00158 (R05929, EC 2.4.1.174). Catalysed by chondroitin sulfate N-acetylgalactosaminyltransferase 1/2: 129701196, csgalnact2 (129712933).
2. (Gal)2 (GalNAc)1 (GlcA)1 (Xyl)1 (Ser)1 <=> (Gal)2 (GalNAc)1 (GlcA)2 (Xyl)1 (Ser)1. UDP-D-glucuronate + G00158 <=> UDP + G00159 (R05931, EC 2.4.1.226). Catalysed by chondroitin polymerizing factor: 129715452; chondroitin polymerizing factor 2: chpf2 (129696384); chondroitin sulfate synthase: 129695677, chsy1 (129712513).
3. (Gal)2 (GalNAc)1 (GlcA)2 (Xyl)1 (Ser)1 <=> (Gal)2 (GalNAc)2 (GlcA)2 (Xyl)1 (Ser)1. UDP-N-acetyl-D-galactosamine + G00159 <=> UDP + G00160 (R05932, EC 2.4.1.175). Catalysed by chondroitin polymerizing factor: 129715452; chondroitin sulfate synthase: 129695677, chsy1.

## Glycosaminoglycan biosynthesis, heparan sulfate backbone (module M00059, complete in this genome)
1. (Gal)2 (GlcA)1 (Xyl)1 (Ser)1 <=> (Gal)2 (GlcA)1 (GlcNAc)1 (Xyl)1 (Ser)1. UDP-N-acetyl-D-glucosamine + G00157 <=> UDP + G00162 (R05930, EC 2.4.1.223). Catalysed by alpha-1,4-N-acetylglucosaminyltransferase EXTL2: extl2 (129701237); alpha-1,4-N-acetylglucosaminyltransferase EXTL3: extl3 (129697007).
2. (Gal)2 (GlcA)1 (GlcNAc)1 (Xyl)1 (Ser)1 <=> (Gal)2 (GlcA)2 (GlcNAc)1 (Xyl)1 (Ser)1. UDP-D-glucuronate + G00162 <=> UDP + G00163 (R05935, EC 2.4.1.225). Catalysed by glucuronyl/N-acetylglucosaminyl transferase EXT1: 129696566, 129697178, 129709842; glucuronyl/N-acetylglucosaminyl transferase EXT2: ext2 (129705551).
3. (Gal)2 (GlcA)2 (GlcNAc)1 (Xyl)1 (Ser)1 <=> (Gal)2 (GlcA)2 (GlcNAc)2 (Xyl)1 (Ser)1. UDP-N-acetyl-D-glucosamine + G00163 <=> UDP + G00164 (R05936, EC 2.4.1.224). Catalysed by alpha-1,4-N-acetylglucosaminyltransferase EXTL3: extl3.

## Creatine pathway (module M00047, complete in this genome)
1. L-Arginine <=> Guanidinoacetate. L-Arginine + Glycine <=> L-Ornithine + Guanidinoacetate (R00565, EC 2.1.4.1). Catalysed by glycine amidinotransferase: gatm (129712676).
2. Guanidinoacetate <=> Creatine. S-Adenosyl-L-methionine + Guanidinoacetate <=> S-Adenosyl-L-homocysteine + Creatine (R01883, EC 2.1.1.2). Catalysed by guanidinoacetate N-methyltransferase: gamt (129711355).
3. Creatine <=> Phosphocreatine. ATP + Creatine <=> ADP + Phosphocreatine (R01881, EC 2.7.3.2). Catalysed by creatine kinase: 129700266, 129713505, 129713605; creatine kinase M-type: 129699702.
4. Phosphocreatine <=> Creatinine. Phosphocreatine <=> Creatinine + Orthophosphate (R07420). Non-enzymatic.

## Proline biosynthesis, glutamate => proline (module M00015, complete in this genome)
1. L-Glutamate <=> L-Glutamyl 5-phosphate. ATP + L-Glutamate <=> ADP + L-Glutamyl 5-phosphate (R00239, EC 2.7.2.11). Catalysed by delta-1-pyrroline-5-carboxylate synthetase: aldh18a1 (129704205).
2. L-Glutamyl 5-phosphate <=> L-Glutamate 5-semialdehyde. L-Glutamate 5-semialdehyde + Orthophosphate + NADP+ <=> L-Glutamyl 5-phosphate + NADPH + H+ (R03313, EC 1.2.1.41). Catalysed by delta-1-pyrroline-5-carboxylate synthetase: aldh18a1.
3. L-Glutamate 5-semialdehyde <=> (S)-1-Pyrroline-5-carboxylate. L-Glutamate 5-semialdehyde <=> (S)-1-Pyrroline-5-carboxylate + H2O (R03314). Non-enzymatic.
4. (S)-1-Pyrroline-5-carboxylate <=> L-Proline. Reaction R01251 (pycr3, pycr1a), as in step 3 of module M00972.

## Acylglycerol degradation (module M00098, complete in this genome)
1. Triacylglycerol <=> 1,2-Diacyl-sn-glycerol. Triacylglycerol + H2O <=> 1,2-Diacyl-sn-glycerol + Fatty acid (R02250, EC 3.1.1.3). Catalysed by bile salt-stimulated lipase: 129712066; patatin-like phospholipase domain-containing protein 3: pnpla3 (129706170); pancreatic triacylglycerol lipase: 129704183; pancreatic lipase-related protein 1: 129704049; patatin-like phospholipase domain-containing protein 2: pnpla2 (129705845); hepatic triacylglycerol lipase: lipca (129712638); endothelial lipase: 129711851.
2. 1,2-Diacyl-sn-glycerol <=> 1-Acylglycerol. 1,2-Diacyl-sn-glycerol + H2O <=> 1-Acylglycerol + Fatty acid (R02687, EC 3.1.1.3). Catalysed by bile salt-stimulated lipase: 129712066; patatin-like phospholipase domain-containing protein 3: pnpla3; pancreatic triacylglycerol lipase: 129704183; pancreatic lipase-related protein 1: 129704049; patatin-like phospholipase domain-containing protein 2: pnpla2; hepatic triacylglycerol lipase: lipca; endothelial lipase: 129711851.
3. 1-Acylglycerol <=> Glycerol. 1-Acylglycerol + H2O <=> Glycerol + Fatty acid (R01351, EC 3.1.1.23). Catalysed by acylglycerol lipase: 129704679, 129704680; abhydrolase domain-containing protein 16A: abhd16a (129695195).

## Propanoyl-CoA metabolism, propanoyl-CoA => succinyl-CoA (module M00741, complete in this genome)
1. Propanoyl-CoA <=> (S)-Methylmalonyl-CoA. ATP + Propanoyl-CoA + HCO3- <=> ADP + Orthophosphate + (S)-Methylmalonyl-CoA (R01859, EC 6.4.1.3). Catalysed by propionyl-CoA carboxylase alpha subunit: pcca (129697920); propionyl-CoA carboxylase beta subunit: pccb (129703589).
2. (S)-Methylmalonyl-CoA <=> (R)-Methylmalonyl-CoA. (R)-Methylmalonyl-CoA <=> (S)-Methylmalonyl-CoA (R02765, EC 5.1.99.1). Catalysed by methylmalonyl-CoA/ethylmalonyl-CoA epimerase: mcee (129708601).
3. (R)-Methylmalonyl-CoA <=> Succinyl-CoA (R00833, EC 5.4.99.2). Catalysed by methylmalonyl-CoA mutase: mmut (129697216).

## UDP-Glc biosynthesis, Glc => UDP-Glc (module M00549, complete in this genome)
1. alpha-D-Glucose <=> alpha-D-Glucose 6-phosphate. ATP + alpha-D-Glucose <=> ADP + alpha-D-Glucose 6-phosphate (R01786, EC 2.7.1.1, 2.7.1.2). Catalysed by hexokinase: 129704285, hk1 (129704286), hk2 (129713428); glucokinase: gck (129713266).
